Glutamicibacter_sp_S15_bc15_testmultiplegenomes (TheMEMOLab/SalmonMicrobialGenomeAtlas_SMGA): Pyrimidine metabolism
Organism: an organism or community that the file does not name
43 reactions and 37 genes.
The model file names no subsystems; reactions are grouped by the subsystem or pathway that their identifiers have in BiGG, VMH, KEGG or MetaCyc, so a group may be only a fragment of its pathway.

1. ATP 2 deoxy 5 hydroxymethylcytidine 5 diphosphate phosphotransferase, EC 2.7.4.6
   ATP + 2do5hmc5dp => ADP + 2do5hmc5tp  (cytosol)
   Genes: Glutamicibacter_sp._S15_bc15__testmultiplegenomes.RAST.CDS.2695

2. ATP UDP phosphotransferase, EC 2.7.4.6
   ATP + UDP <=> ADP + UTP  (cytosol)
   Genes: Glutamicibacter_sp._S15_bc15__testmultiplegenomes.RAST.CDS.2695

3. UTP ammonia ligase ADP forming, EC 6.3.4.2
   ATP + Ammonium + UTP => 2 H+ + ADP + Phosphate + CTP  (cytosol)
   Genes: Glutamicibacter_sp._S15_bc15__testmultiplegenomes.RAST.CDS.1818

4. CTP diphosphohydrolase diphosphate forming, EC 3.6.1.-, 3.6.1.65, 3.6.1.8
   H2O + CTP => 2 H+ + Diphosphate + CMP  (cytosol)
   Genes: Glutamicibacter_sp._S15_bc15__testmultiplegenomes.RAST.CDS.1274

5. ATP CDP phosphotransferase, EC 2.7.4.6
   ATP + CDP <=> ADP + CTP  (cytosol)
   Genes: Glutamicibacter_sp._S15_bc15__testmultiplegenomes.RAST.CDS.2695

6. UTP L glutamine amido ligase ADP forming, EC 6.3.4.2
   ATP + H2O + L-Glutamine + UTP => 2 H+ + ADP + Phosphate + L-Glutamate + CTP  (cytosol)
   Genes: Glutamicibacter_sp._S15_bc15__testmultiplegenomes.RAST.CDS.1818

7. Uridine triphosphate pyrophosphohydrolase, EC 3.6.1.19, 3.6.1.8
   H2O + UTP => 2 H+ + Diphosphate + UMP  (cytosol)
   Genes: Glutamicibacter_sp._S15_bc15__testmultiplegenomes.RAST.CDS.1274

8. ATP UMP phosphotransferase, EC 2.7.4.14, 2.7.4.22, 2.7.4.4
   ATP + H+ + UMP <=> ADP + UDP  (cytosol)
   Genes: Glutamicibacter_sp._S15_bc15__testmultiplegenomes.RAST.CDS.1587

9. Uridine 5 monophosphate phosphohydrolase, EC 3.1.3.5
   H2O + UMP => Phosphate + Uridine  (cytosol)
   Genes: (Glutamicibacter_sp._S15_bc15__testmultiplegenomes.RAST.CDS.1278 or Glutamicibacter_sp._S15_bc15__testmultiplegenomes.RAST.CDS.3368) or (Glutamicibacter_sp._S15_bc15__testmultiplegenomes.RAST.CDS.1020 or Glutamicibacter_sp._S15_bc15__testmultiplegenomes.RAST.CDS.800)

10. Uridine ribohydrolase, EC 3.2.2.3, 3.2.2.8
   H2O + Uridine <=> Uracil + D-Ribose  (cytosol)
   Genes: Glutamicibacter_sp._S15_bc15__testmultiplegenomes.RAST.CDS.546

11. Cytidine ribohydrolase, EC 3.2.2.3, 3.2.2.8
   H2O + Cytidine <=> Cytosine + D-Ribose  (cytosol)
   Genes: Glutamicibacter_sp._S15_bc15__testmultiplegenomes.RAST.CDS.546

12. Cytosine aminohydrolase, EC 3.5.4.1
   H2O + H+ + Cytosine => Ammonium + Uracil  (cytosol)
   Genes: Glutamicibacter_sp._S15_bc15__testmultiplegenomes.RAST.CDS.203

13. UMP diphosphate phospho alpha D ribosyltransferase, EC 2.4.2.9
   5-Phospho-alpha-D-ribose 1-diphosphate + Uracil => H+ + Diphosphate + UMP  (cytosol)
   Genes: (Glutamicibacter_sp._S15_bc15__testmultiplegenomes.RAST.CDS.1008 or Glutamicibacter_sp._S15_bc15__testmultiplegenomes.RAST.CDS.1009) and Glutamicibacter_sp._S15_bc15__testmultiplegenomes.RAST.CDS.2482

14. deoxyuridine orthophosphate 2 deoxy D ribosyltransferase, EC 2.4.2.1, 2.4.2.23, 2.4.2.3
   Phosphate + Deoxyuridine <=> Uracil + 2-Deoxy-D-ribose 1-phosphate  (cytosol)
   Genes: Glutamicibacter_sp._S15_bc15__testmultiplegenomes.RAST.CDS.1355

15. thymidine phosphate deoxy alpha D ribosyltransferase, EC 2.4.2.2, 2.4.2.4
   Phosphate + Thymidine <=> Thymine + 2-Deoxy-D-ribose 1-phosphate  (cytosol)
   Genes: Glutamicibacter_sp._S15_bc15__testmultiplegenomes.RAST.CDS.1269

16. Cytidine 5 monophosphate phosphohydrolase, EC 3.1.3.5, 3.1.3.91
   H2O + CMP => Phosphate + Cytidine  (cytosol)
   Genes: (Glutamicibacter_sp._S15_bc15__testmultiplegenomes.RAST.CDS.1278 or Glutamicibacter_sp._S15_bc15__testmultiplegenomes.RAST.CDS.3368) or (Glutamicibacter_sp._S15_bc15__testmultiplegenomes.RAST.CDS.800 or Glutamicibacter_sp._S15_bc15__testmultiplegenomes.RAST.CDS.1020)

17. Cytidine aminohydrolase, EC 3.5.4.5
   H2O + H+ + Cytidine => Ammonium + Uridine  (cytosol)
   Genes: Glutamicibacter_sp._S15_bc15__testmultiplegenomes.RAST.CDS.1835 or Glutamicibacter_sp._S15_bc15__testmultiplegenomes.RAST.CDS.1268

18. ATP CMP phosphotransferase, EC 2.7.4.14, 2.7.4.25
   ATP + H+ + CMP <=> ADP + CDP  (cytosol)
   Genes: Glutamicibacter_sp._S15_bc15__testmultiplegenomes.RAST.CDS.1844

19. 2 Deoxycytidine diphosphate oxidized thioredoxin 2 oxidoreductase, EC 1.17.4.1
   CDP + Reduced thioredoxin => H2O + DCDP + Oxidized thioredoxin  (cytosol)
   Genes: Glutamicibacter_sp._S15_bc15__testmultiplegenomes.RAST.CDS.2625 and Glutamicibacter_sp._S15_bc15__testmultiplegenomes.RAST.CDS.2626 and Glutamicibacter_sp._S15_bc15__testmultiplegenomes.RAST.CDS.2627

20. ATP dCMP phosphotransferase, EC 2.7.4.14, 2.7.4.25
   ATP + H+ + DCMP <=> ADP + DCDP  (cytosol)
   Genes: Glutamicibacter_sp._S15_bc15__testmultiplegenomes.RAST.CDS.1844

21. ATP dCDP phosphotransferase, EC 2.7.4.6
   ATP + DCDP <=> ADP + DCTP  (cytosol)
   Genes: Glutamicibacter_sp._S15_bc15__testmultiplegenomes.RAST.CDS.2695

22. dCTP aminohydrolase dUMP forming, EC 3.5.4.30
   2 H2O + DCTP => H+ + Diphosphate + Ammonium + DUMP  (cytosol)
   Genes: Glutamicibacter_sp._S15_bc15__testmultiplegenomes.RAST.CDS.3445

23. ATP dUMP phosphotransferase, EC 2.7.4.4, 2.7.4.9
   ATP + H+ + DUMP <=> ADP + DUDP  (cytosol)
   Genes: Glutamicibacter_sp._S15_bc15__testmultiplegenomes.RAST.CDS.1052 or Glutamicibacter_sp._S15_bc15__testmultiplegenomes.RAST.CDS.869

24. ATP dUDP phosphotransferase, EC 2.7.4.6
   ATP + DUDP <=> ADP + DUTP  (cytosol)
   Genes: Glutamicibacter_sp._S15_bc15__testmultiplegenomes.RAST.CDS.2695

25. dUTP nucleotidohydrolase, EC 3.6.1.19, 3.6.1.23
   H2O + DUTP => 2 H+ + Diphosphate + DUMP  (cytosol)
   Genes: Glutamicibacter_sp._S15_bc15__testmultiplegenomes.RAST.CDS.2895

26. 5 10 Methylenetetrahydrofolate dUMP C methyltransferase, EC 2.1.1.45
   5,10-Methylenetetrahydrofolate + DUMP => 7,8-Dihydrofolate + DTMP  (cytosol)
   Genes: Glutamicibacter_sp._S15_bc15__testmultiplegenomes.RAST.CDS.3272

27. Thymidylate 5 phosphohydrolase, EC 3.1.3.35, 3.1.3.5
   H2O + DTMP => Phosphate + Thymidine  (cytosol)
   Genes: (Glutamicibacter_sp._S15_bc15__testmultiplegenomes.RAST.CDS.3368 or Glutamicibacter_sp._S15_bc15__testmultiplegenomes.RAST.CDS.1278) or (Glutamicibacter_sp._S15_bc15__testmultiplegenomes.RAST.CDS.1020 or Glutamicibacter_sp._S15_bc15__testmultiplegenomes.RAST.CDS.800)

28. ATP thymidine 5 phosphotransferase, EC 2.7.1.21
   ATP + Thymidine => H+ + ADP + DTMP  (cytosol)
   Genes: Glutamicibacter_sp._S15_bc15__testmultiplegenomes.RAST.CDS.734

29. ATP dTMP phosphotransferase, EC 2.7.4.12, 2.7.4.13, 2.7.4.9
   ATP + H+ + DTMP <=> ADP + DTDP  (cytosol)
   Genes: Glutamicibacter_sp._S15_bc15__testmultiplegenomes.RAST.CDS.1052 or Glutamicibacter_sp._S15_bc15__testmultiplegenomes.RAST.CDS.869

30. ATP dTDP phosphotransferase, EC 2.7.4.6
   ATP + DTDP <=> ADP + DTTP  (cytosol)
   Genes: Glutamicibacter_sp._S15_bc15__testmultiplegenomes.RAST.CDS.2695

31. 2 Deoxyuridine 5 monophosphate phosphohydrolase, EC 3.1.3.5
   H2O + DUMP => Phosphate + Deoxyuridine  (cytosol)
   Genes: (Glutamicibacter_sp._S15_bc15__testmultiplegenomes.RAST.CDS.800 or Glutamicibacter_sp._S15_bc15__testmultiplegenomes.RAST.CDS.1020) or (Glutamicibacter_sp._S15_bc15__testmultiplegenomes.RAST.CDS.3368 or Glutamicibacter_sp._S15_bc15__testmultiplegenomes.RAST.CDS.1278)

32. ATP deoxyuridine 5 phosphotransferase, EC 2.7.1.21
   ATP + Deoxyuridine => H+ + ADP + DUMP  (cytosol)
   Genes: Glutamicibacter_sp._S15_bc15__testmultiplegenomes.RAST.CDS.734

33. hydrogen carbonate L glutamine amido ligase ADP forming carbamate phosphorylating, EC 6.3.5.5
   2 ATP + H2O + L-Glutamine + Bicarbonate => 2 H+ + 2 ADP + Phosphate + L-Glutamate + Carbamoyl phosphate  (cytosol)
   Genes: Glutamicibacter_sp._S15_bc15__testmultiplegenomes.RAST.CDS.2477 and Glutamicibacter_sp._S15_bc15__testmultiplegenomes.RAST.CDS.2478

34. carbamoyl phosphate L aspartate carbamoyltransferase, EC 2.1.3.2
   Carbamoyl phosphate + L-Aspartate => H+ + Phosphate + N-Carbamoyl-L-aspartate  (cytosol)
   Genes: Glutamicibacter_sp._S15_bc15__testmultiplegenomes.RAST.CDS.2481

35. S dihydroorotate amidohydrolase, EC 3.5.2.3
   H2O + dhor_S <=> H+ + N-Carbamoyl-L-aspartate  (cytosol)
   Genes: Glutamicibacter_sp._S15_bc15__testmultiplegenomes.RAST.CDS.2480

36. P1 P4 bis5 uridyl tetraphosphate uridylohydrolase, EC 3.6.1.17
   H2O + up4g => H+ + UTP + UMP  (cytosol)
   Genes: Glutamicibacter_sp._S15_bc15__testmultiplegenomes.RAST.CDS.3300

37. 5 Methylcytosine aminohydrolase, EC 3.5.4.1
   H2O + H+ + 5mtc => Ammonium + Thymine  (cytosol)
   Genes: Glutamicibacter_sp._S15_bc15__testmultiplegenomes.RAST.CDS.203

38. 2 Deoxycytidine 5 monophosphate phosphohydrolase, EC 3.1.3.-, 3.1.3.5
   H2O + DCMP => Phosphate + Deoxycytidine  (cytosol)
   Genes: (Glutamicibacter_sp._S15_bc15__testmultiplegenomes.RAST.CDS.800 or Glutamicibacter_sp._S15_bc15__testmultiplegenomes.RAST.CDS.1020) or (Glutamicibacter_sp._S15_bc15__testmultiplegenomes.RAST.CDS.3368 or Glutamicibacter_sp._S15_bc15__testmultiplegenomes.RAST.CDS.1278)

39. Deoxycytidine aminohydrolase, EC 3.5.4.14, 3.5.4.5
   H2O + H+ + Deoxycytidine => Ammonium + Deoxyuridine  (cytosol)
   Genes: Glutamicibacter_sp._S15_bc15__testmultiplegenomes.RAST.CDS.1835 or Glutamicibacter_sp._S15_bc15__testmultiplegenomes.RAST.CDS.1268

40. Orotidine 5 phosphate diphosphate phospho alpha D ribosyl transferase, EC 2.4.2.10
   5-Phospho-alpha-D-ribose 1-diphosphate + Orotate => H+ + Diphosphate + Orotidine 5'-phosphate  (cytosol)
   Genes: Glutamicibacter_sp._S15_bc15__testmultiplegenomes.RAST.CDS.709

41. orotidine 5 phosphate carboxy lyase UMP forming, EC 4.1.1.23
   H+ + Orotidine 5'-phosphate => CO2 + UMP  (cytosol)
   Genes: Glutamicibacter_sp._S15_bc15__testmultiplegenomes.RAST.CDS.2476

42. NADPH oxidized thioredoxin oxidoreductase, EC 1.6.4.5, 1.8.1.9
   Nicotinamide adenine dinucleotide phosphate + Reduced thioredoxin => H+ + Nicotinamide adenine dinucleotide phosphate - reduced + Oxidized thioredoxin  (cytosol)
   Genes: Glutamicibacter_sp._S15_bc15__testmultiplegenomes.RAST.CDS.368 or Glutamicibacter_sp._S15_bc15__testmultiplegenomes.RAST.CDS.2616 or Glutamicibacter_sp._S15_bc15__testmultiplegenomes.RAST.CDS.494

43. 2 Deoxyuridine 5 diphosphate oxidized thioredoxin 2 oxidoreductase, EC 1.17.4.1
   UDP + Reduced thioredoxin => H2O + DUDP + Oxidized thioredoxin  (cytosol)
   Genes: Glutamicibacter_sp._S15_bc15__testmultiplegenomes.RAST.CDS.2625 and Glutamicibacter_sp._S15_bc15__testmultiplegenomes.RAST.CDS.2626 and Glutamicibacter_sp._S15_bc15__testmultiplegenomes.RAST.CDS.2627

Genes: Glutamicibacter_sp._S15_bc15__testmultiplegenomes.RAST.CDS.2695, Glutamicibacter_sp._S15_bc15__testmultiplegenomes.RAST.CDS.1587, Glutamicibacter_sp._S15_bc15__testmultiplegenomes.RAST.CDS.1278, Glutamicibacter_sp._S15_bc15__testmultiplegenomes.RAST.CDS.3368, Glutamicibacter_sp._S15_bc15__testmultiplegenomes.RAST.CDS.800, Glutamicibacter_sp._S15_bc15__testmultiplegenomes.RAST.CDS.1020, Glutamicibacter_sp._S15_bc15__testmultiplegenomes.RAST.CDS.1844, Glutamicibacter_sp._S15_bc15__testmultiplegenomes.RAST.CDS.1274, Glutamicibacter_sp._S15_bc15__testmultiplegenomes.RAST.CDS.1818, Glutamicibacter_sp._S15_bc15__testmultiplegenomes.RAST.CDS.2477, Glutamicibacter_sp._S15_bc15__testmultiplegenomes.RAST.CDS.2478, Glutamicibacter_sp._S15_bc15__testmultiplegenomes.RAST.CDS.2476, Glutamicibacter_sp._S15_bc15__testmultiplegenomes.RAST.CDS.1008, Glutamicibacter_sp._S15_bc15__testmultiplegenomes.RAST.CDS.1009, Glutamicibacter_sp._S15_bc15__testmultiplegenomes.RAST.CDS.2482, Glutamicibacter_sp._S15_bc15__testmultiplegenomes.RAST.CDS.3300, Glutamicibacter_sp._S15_bc15__testmultiplegenomes.RAST.CDS.203, Glutamicibacter_sp._S15_bc15__testmultiplegenomes.RAST.CDS.546, Glutamicibacter_sp._S15_bc15__testmultiplegenomes.RAST.CDS.2481, Glutamicibacter_sp._S15_bc15__testmultiplegenomes.RAST.CDS.734, Glutamicibacter_sp._S15_bc15__testmultiplegenomes.RAST.CDS.1269, Glutamicibacter_sp._S15_bc15__testmultiplegenomes.RAST.CDS.709, Glutamicibacter_sp._S15_bc15__testmultiplegenomes.RAST.CDS.1835, Glutamicibacter_sp._S15_bc15__testmultiplegenomes.RAST.CDS.1268, Glutamicibacter_sp._S15_bc15__testmultiplegenomes.RAST.CDS.2480, Glutamicibacter_sp._S15_bc15__testmultiplegenomes.RAST.CDS.1052, Glutamicibacter_sp._S15_bc15__testmultiplegenomes.RAST.CDS.869, Glutamicibacter_sp._S15_bc15__testmultiplegenomes.RAST.CDS.2895, Glutamicibacter_sp._S15_bc15__testmultiplegenomes.RAST.CDS.3272, Glutamicibacter_sp._S15_bc15__testmultiplegenomes.RAST.CDS.1355, Glutamicibacter_sp._S15_bc15__testmultiplegenomes.RAST.CDS.3445, Glutamicibacter_sp._S15_bc15__testmultiplegenomes.RAST.CDS.368, Glutamicibacter_sp._S15_bc15__testmultiplegenomes.RAST.CDS.2616, Glutamicibacter_sp._S15_bc15__testmultiplegenomes.RAST.CDS.494, Glutamicibacter_sp._S15_bc15__testmultiplegenomes.RAST.CDS.2625, Glutamicibacter_sp._S15_bc15__testmultiplegenomes.RAST.CDS.2626, Glutamicibacter_sp._S15_bc15__testmultiplegenomes.RAST.CDS.2627